Inositol phosphate metabolism in Streptococcus agalactiae serotype Ia (strain ATCC 27591 / A909 / CDC SS700)
Subsystem of Path2Models BMID000000140256, a genome-scale metabolic model of Streptococcus agalactiae serotype Ia (strain ATCC 27591 / A909 / CDC SS700). It holds 5 reactions and 4 genes.
The model assigns no subsystems; reactions are grouped by the KEGG pathway of their KEGG reaction, so a group may be only a fragment of its pathway. Arrows are two-way because the pipeline did not curate directions.

- glycerone phosphate <-> D-glyceraldehyde 3-phosphate in the intracellular. D-glyceraldehyde-3-phosphate aldose-ketose-isomerase (EC 5.3.1.1), encoded by SAK_0888 or MetaCyc_GHD7_889_MONOMER.
- H2O + 1D-myo-inositol 4-phosphate(2-) <-> myo-inositol + phosphate in the intracellular. 1D-myo-Inositol 4-phosphate phosphohydrolase (EC 3.1.3.25), encoded by SAK_1089.
- H2O + 1D-myo-inositol 3-phosphate(2-) <-> myo-inositol + phosphate in the intracellular. 1D-myo-Inositol 3-phosphate phosphohydrolase (EC 3.1.3.25), encoded by SAK_1089 or MetaCyc_GHD7_1090_MONOMER.
- H2O + 1D-myo-inositol 1-phosphate(2-) <-> myo-inositol + phosphate in the intracellular. 1D-myo-Inositol 1-phosphate phosphohydrolase (EC 3.1.3.25), encoded by SAK_1089 or MetaCyc_GHD7_1090_MONOMER.
- beta-D-glucose 6-phosphate(2-) <-> 1D-myo-inositol 3-phosphate(2-) in the intracellular. 1D-myo-inositol-3-phosphate lyase (isomerizing) (EC 5.5.1.4), no gene assigned.